One subsystem of 16bestgem Phytophthora infestans, a genome-scale metabolic model of Phytophthora infestans: 3 reactions and 5 genes.

- L-ornithine + 2-oxoglutarate ⇌ L-glutamate + L-glutamate-5-semialdehyde in the cytosol. Ornithine--oxo-glutarate aminotransferase, encoded by (PITG_12053T0) or (PITG_09271T0).
- H+ + H2O + (S)-1-pyrroline-5-carboxylate ⇌ L-glutamate-5-semialdehyde in the cytosol. L-glutamate 5-semialdehyde dehydratase (spontaneous), no gene assigned.
- (S)-1-pyrroline-5-carboxylate + NAD(P)H + 2 H+ → L-proline + NAD(P)+ in the cytosol. L-Proline:NAD+ 5-oxidoreductase, encoded by (PITG_10595T0) or (PITG_18105T0) or (PITG_13602T0).

Subsystem: L-proline biosynthesis III